Citric acid cycle in Escherichia coli O157 str NCCP15739
Subsystem of AGORA2 Escherichia coli O157 str NCCP15739, a genome-scale metabolic model of Escherichia coli O157 str NCCP15739, version 2.01. It holds 23 reactions and 31 genes.

- Citrate <=> cis-Aconitate + H2O in the cytosol. aconitase (half-reaction A, Citrate hydro-lyase) (EC 4.2.1.3), encoded by D809_RS0101310 or (D809_RS0117180 and D809_RS0117180).
- cis-Aconitate + H2O <=> Isocitrate in the cytosol. aconitase (half-reaction B, Isocitrate hydro-lyase) (EC 4.2.1.3), encoded by D809_RS0101310 or (D809_RS0117180 and D809_RS0117180).
- Isocitrate + NAD+ => 2-Oxoglutarate + CO2 + NADH in the cytosol. isocitrate dehydrogenase NAD irreversible, no gene assigned.
- 2-Oxoglutarate + H+ + Thiamine diphosphate => 3-Carboxy-1-hydroxypropyl-ThPP + CO2 in the cytosol. 2-oxoglutarate dehydrogenase (EC 1.2.4.2), encoded by 1317130.3.243_13.peg or 1317130.3.3784_11.peg or 1317130.3.3785_12.peg.
- 3-Carboxy-1-hydroxypropyl-ThPP + lipoamide <=> S-Succinyldihydrolipoamide + Thiamine diphosphate in the cytosol. 3-Carboxy-1-hydroxypropyl-ThPP:lipoamide (EC 1.2.4.2), encoded by 1317130.3.243_13.peg or 1317130.3.3784_11.peg or 1317130.3.3785_12.peg.
- Isocitrate + NADP+ => 2-Oxoglutarate + CO2 + NADPH in the cytosol. Isocitrate Dehydrogenase (NADP) (EC 1.1.1.42), encoded by 1317130.3.4158_7.peg.
- Isocitrate => glyoxylate + Succinate in the cytosol. Isocitrate lyase (EC 4.1.3.1), encoded by 1317130.3.3209_41.peg.
- FAD + Succinate => FADH2 + Fumarate in the cytosol. succinate dehydrogenase, no gene assigned.
- Fumarate + Menaquinol 8 => Menaquinone 8 + Succinate in the cytosol. fumarate reductase (EC 1.3.99.1), encoded by 1317130.3.3142_24.peg or 1317130.3.3143_26.peg.
- Menaquinone 8 + Succinate => Fumarate + Menaquinol 8 in the cytosol. succinate dehydrogenase (irreversible) (menaquinone8), encoded by 1317130.3.3779_29.peg or 1317130.3.3780_33.peg.
- 2-Demethylmenaquinol 8 + Fumarate => 2-Demethylmenaquinone 8 + Succinate in the cytosol. fumarate reductase (EC 1.3.99.1), encoded by 1317130.3.3142_24.peg or 1317130.3.3143_26.peg.
- Ubiquinone-8 + Succinate => Fumarate + Ubiquinol-8 in the cytosol. succinate dehydrogenase (irreversible) (EC 1.3.5.2), encoded by 1317130.3.3779_29.peg or 1317130.3.3780_33.peg.
- Fumarate + Ubiquinol-8 => Ubiquinone-8 + Succinate in the cytosol. fumarate reductase (EC 1.3.99.1), no gene assigned.
- ATP + CoA + Succinate <=> ADP + phosphate + Succinyl-CoA in the cytosol. succinyl-CoA synthetase (ADP-forming) (EC 6.2.1.5), encoded by 1317130.3.3786_21.peg or 1317130.3.3787_20.peg.
- dihydrolipoamide + Succinyl-CoA => S-Succinyldihydrolipoamide + CoA in the cytosol. succinyl-CoA:enzyme N6-(dihydrolipoyl)lysine S-succinyltransferase, irreversible, encoded by 1317130.3.243_13.peg or 1317130.3.3784_11.peg or 1317130.3.3785_12.peg.
- Fumarate + H2O <=> L-malate in the cytosol. Fumarase (EC 4.2.1.2), encoded by 1317130.3.1502_36.peg or 1317130.3.1503_34.peg or 1317130.3.3157_36.peg or 1317130.3.3175_35.peg or 1317130.3.3791_37.peg.
- FAD + L-malate => FADH2 + Oxaloacetate in the cytosol. (S)-Malate:FAD oxidoreductase, irreversible, encoded by D809_RS0112075.
- L-malate + NAD+ <=> H+ + NADH + Oxaloacetate in the cytosol. Malate Dehydrogenase (EC 1.1.1.299, 1.1.1.37), encoded by 1317130.3.3011_38.peg.
- Citrate + CoA + H+ <=> Acetyl-CoA + H2O + Oxaloacetate in the cytosol. Oxaloacetate synthase, reversible (EC 2.3.3.1, 2.3.3.3, 4.1.3.7), encoded by 1317130.3.3776.peg.
- ATP + Oxaloacetate => ADP + CO2 + Phosphoenolpyruvate in the cytosol. phosphoenolpyruvate carboxykinase (EC 4.1.1.49), no gene assigned.
- L-malate + NAD+ => CO2 + NADH + Pyruvate in the cytosol. malic enzyme (NAD) (EC 1.1.1.38), encoded by D809_RS0116925.
- Citrate => Acetate + Oxaloacetate in the cytosol. Citrate Lyase (EC 4.1.3.6), encoded by D809_RS0113685 or D809_RS0113680 or D809_RS0113690.
- FADH2 + Ubiquinone-8 <=> FAD + Ubiquinol-8 in the cytosol. succinate dehyrdogenase (EC 1.3.99.1), encoded by ((D809_RS0115755 or D809_RS0118945) and (D809_RS0118950 or D809_RS0115760)) or D809_RS0118935 or D809_RS0118940.